One subsystem of AGORA2 Staphylococcus epidermidis NIHLM057, a genome-scale metabolic model of Staphylococcus epidermidis NIHLM057, version 2.01: 23 reactions and 15 genes.

- 2 ATP + L-glutamine + Water + Bicarbonate -> 2 ADP + Carbamoyl phosphate + L-glutamate + 2 proton + hydrogenphosphate in the cytosol. Carbamoyl-Phosphate Synthase (Glutamine-Hydrolysing) (EC 6.3.5.5), encoded by 979205.3.733_1.peg or 979205.3.734_4.peg. Rhea 18636; KEGG R00575; MetaNetX MNXR96485.
- L-aspartate + Carbamoyl phosphate -> N-Carbamoyl-L-aspartate + proton + hydrogenphosphate in the cytosol. aspartate carbamoyltransferase (EC 2.1.3.2), encoded by 979205.3.736_5.peg. Rhea 20016; KEGG R01397; MetaNetX MNXR96080.
- (S)-dihydroorotate + Water <-> N-Carbamoyl-L-aspartate + proton in the cytosol. Dihydroorotase (EC 3.5.2.3), encoded by 979205.3.735_6.peg. Rhea 24299; KEGG R01993; MetaNetX MNXR97428.
- ATP + L-glutamine + Water + UTP -> ADP + CTP + L-glutamate + 2 proton + hydrogenphosphate in the cytosol. CTP Synthase (Glutamine) (EC 6.3.4.2), encoded by 979205.3.1914_19.peg. Rhea 26429; KEGG R00573; MetaNetX MNXR96945.
- (S)-dihydroorotate + Ubiquinone-8 -> Orotate + Ubiquinol-8 in the cytosol. dihydoorotic acid dehydrogenase (quinone8) (EC 1.3.5.2), encoded by 979205.3.1239_7.peg. MetaNetX MNXR68704.
- Orotate + 5-Phospho-alpha-D-ribose 1-diphosphate -> Orotidine 5-phosphate + Diphosphate in the cytosol. Orotidine-5-phosphate pyrophosphate phosphoribosyltransferase (EC 2.4.2.10), encoded by 979205.3.731_13.peg. MetaNetX MNXR69599.
- proton + Orotidine 5-phosphate -> Carbon dioxide + UMP in the cytosol. Orotidine-5-Phosphate Decarboxylase (EC 4.1.1.23), encoded by 979205.3.732_14.peg. Rhea 11599; KEGG R00965; MetaNetX MNXR102190.
- (S)-dihydroorotate + Menaquinone 8 -> Menaquinol 8 + Orotate in the cytosol. dihydroorotic acid (menaquinone-8) (EC 1.3.5.2), encoded by 979205.3.1239_7.peg. MetaNetX MNXR26702.
- ATP + Uridine -> ADP + proton + UMP in the cytosol. Uridine Kinase (ATP:Uridine) (EC 2.7.1.213, 2.7.1.48), encoded by HMPREF9989_RS06425 or WP_002446596.1. KEGG R00964; MetaNetX MNXR105162.
- Cytidine + dCTP -> CMP + dCDP + proton in the cytosol. cytidine kinase (dCTP:Cytidine) (EC 2.7.1.48), encoded by HMPREF9989_RS06425. MetaNetX MNXR73903.
- Cytidine + dUTP -> CMP + dUDP + proton in the cytosol. cytidine kinase (dUTP:Cytidine) (EC 2.7.1.48), encoded by HMPREF9989_RS06425. MetaNetX MNXR73904.
- Cytidine + dATP -> CMP + dADP + proton in the cytosol. cytidine kinase (dATP:Cytidine) (EC 2.7.1.48), encoded by HMPREF9989_RS06425. MetaNetX MNXR59265.
- Cytidine + dGTP -> CMP + dGDP + proton in the cytosol. cytidine kinase (dGTP:Cytidine) (EC 2.7.1.48), encoded by HMPREF9989_RS06425. MetaNetX MNXR73843.
- Cytidine + dTTP -> CMP + dTDP + proton in the cytosol. cytidine kinase (dTTP:Cytidine) (EC 2.7.1.48), encoded by HMPREF9989_RS06425. MetaNetX MNXR73844.
- GTP + Uridine -> GDP + proton + UMP in the cytosol. uridine kinase (GTP:Uridine) (EC 2.7.1.48), encoded by HMPREF9989_RS06425 or WP_002446596.1. KEGG R00968; MetaNetX MNXR105163.
- ITP(3-) + Uridine -> proton + IDP(3-) + UMP in the cytosol. uridine kinase (ITP:Uridine) (EC 2.7.1.48), encoded by HMPREF9989_RS06425 or WP_002446596.1. KEGG R00970; MetaNetX MNXR105164.
- Uridine + UTP -> proton + UDP + UMP in the cytosol. uridine kinase (UTP:Uridine) (EC 2.7.1.48), encoded by HMPREF9989_RS06425. MetaNetX MNXR73712.
- dCTP + Uridine -> dCDP + proton + UMP in the cytosol. uridine kinase (dCTP:Uridine) (EC 2.7.1.48), encoded by HMPREF9989_RS06425. MetaNetX MNXR73895.
- dUTP + Uridine -> dUDP + proton + UMP in the cytosol. uridine kinase (dUTP:Uridine) (EC 2.7.1.48), encoded by HMPREF9989_RS06425. MetaNetX MNXR73896.
- dATP + Uridine -> dADP + proton + UMP in the cytosol. uridine kinase (dATP:Uridine) (EC 2.7.1.48), encoded by HMPREF9989_RS06425. MetaNetX MNXR59266.
- dGTP + Uridine -> dGDP + proton + UMP in the cytosol. uridine kinase (dGTP:Uridine) (EC 2.7.1.48), encoded by HMPREF9989_RS06425. MetaNetX MNXR73814.
- dTTP + Uridine -> dTDP + proton + UMP in the cytosol. uridine kinase (dTTP:Uridine) (EC 2.7.1.48), encoded by HMPREF9989_RS06425. MetaNetX MNXR73845.
- alpha-D-Ribose 5-phosphate + uracil <-> Water + Pseudouridine 5-phosphate in the cytosol. yUMP synthetase (EC 4.2.1.70), encoded by (HMPREF9989_RS00085 and HMPREF9989_RS01425) or unknown genes and HMPREF9989_RS03860 and HMPREF9989_RS07050 and HMPREF9989_RS07835 and unknown gene). MetaNetX MNXR70083.

Subsystem: Pyrimidine synthesis